# Homologous recombination - Shewanella sp. LZH-2
KEGG pathway shel03440
Organism: Shewanella sp. LZH-2 (Prokaryotes > Bacteria > other Gammaproteobacteria > Shewanella)
Genes are placed on KEGG's reference pathway by orthology. The organism may not use every step.
Only part of this genome's gene assignments is listed here.
Class: Genetic Information Processing > Replication and repair

Homologous recombination (HR) is essential for the accurate repair of DNA double-strand breaks (DSBs), potentially lethal lesions. HR takes place in the late S-G2 phase of the cell cycle and involves the generation of a single-stranded region of DNA, followed by strand invasion, formation of a Holliday junction, DNA synthesis using the intact strand as a template, branch migration and resolution. It is investigated that RecA/Rad51 family proteins play a central role. The breast cancer susceptibility protein Brca2 and the RecQ helicase BLM (Bloom syndrome mutated) are tumor suppressors that maintain genome integrity, at least in part, through HR.

Genes
* pnp (JM642_15145): polyribonucleotide nucleotidyltransferase [K00962; EC 2.7.7.8]
* ruvC (JM642_10525): crossover junction endodeoxyribonuclease RuvC [K01159; EC 3.1.21.10]
* dnaB (JM642_03855): replicative DNA helicase [K02314; EC 5.6.2.3]
* polA (JM642_20070): DNA polymerase I [K02335; EC 2.7.7.7]
* dnaE (JM642_13315): DNA polymerase III subunit alpha [K02337; EC 2.7.7.7]
* dnaN (JM642_00010): DNA polymerase III subunit beta [K02338; EC 2.7.7.7]
* holA (JM642_15365): DNA polymerase III subunit delta [K02340; EC 2.7.7.7]
* holB (JM642_08870): DNA polymerase III subunit delta' [K02341; EC 2.7.7.7]
* JM642_07965: 3'-5' exonuclease [K02342; EC 2.7.7.7]
* dnaX (JM642_11650): DNA polymerase III subunit gamma/tau [K02343; EC 2.7.7.7]
* priB (JM642_03800): primosomal replication protein N [K02686]
* ssb (JM642_03155): single-strand DNA-binding protein [K03111]
* ruvB (JM642_10515): holliday junction DNA helicase RuvB [K03551; EC 5.6.2.4]
* recA (JM642_05715): recombination protein RecA [K03553]
* recD (JM642_09230): exodeoxyribonuclease V alpha subunit [K03581; EC 3.1.11.5]
* recB (JM642_09235): exodeoxyribonuclease V beta subunit [K03582; EC 3.1.11.5]
* recC (JM642_09240): exodeoxyribonuclease V gamma subunit [K03583; EC 3.1.11.5]
* recO (JM642_14555): DNA repair protein RecO (recombination protein O) [K03584]
* recF (JM642_00015): DNA replication and repair protein RecF [K03629]
* recN (JM642_05595): DNA repair protein RecN (Recombination protein N) [K03631]
* recG (JM642_01880): ATP-dependent DNA helicase RecG [K03655; EC 5.6.2.4]
* uvrD (JM642_18285): ATP-dependent DNA helicase UvrD/PcrA/SRS2 [K03657; EC 5.6.2.4]
* priA (JM642_02775): primosomal protein N' (replication factor Y) (superfamily II helicase) [K04066; EC 5.6.2.4]
* recJ (JM642_16260): single-stranded-DNA-specific exonuclease [K07462; EC 3.1.-.-]
